Arginine and proline metabolism in Acinetobacter baumannii TYTH-1
Subsystem of Path2Models BMID000000142674, a genome-scale metabolic model of Acinetobacter baumannii TYTH-1. It holds 39 reactions and 34 genes.
The model assigns no subsystems; reactions are grouped by the KEGG pathway of their KEGG reaction, so a group may be only a fragment of its pathway. Arrows are two-way because the pipeline did not curate directions.

- H(+) + L-glutamine zwitterion + ADP + phosphate ⇌ NH4(+) + ATP + L-glutamate in the intracellular. L-Glutamate:ammonia ligase (ADP-forming) (EC 6.3.1.2), encoded by M3Q_2816 or M3Q_1260 or M3Q_1853.
- H2O + NAD(+) + L-glutamate ⇌ H(+) + NADH(2-) + NH4(+) + 2-oxoglutarate in the intracellular. L-glutamate:NAD+ oxidoreductase (deaminating) (EC 1.4.1.2, 1.4.1.3, 1.4.1.4), encoded by M3Q_3564 or M3Q_1324 or M3Q_3020 or M3Q_3614 or M3Q_3615.
- H2O + NADP(+) + L-glutamate ⇌ H(+) + NH4(+) + 2-oxoglutarate + NADPH in the intracellular. L-Glutamate:NADP+ oxidoreductase (deaminating) (EC 1.4.1.13, 1.4.1.2, 1.4.1.3, 1.4.1.4), encoded by M3Q_3564 or M3Q_1324 or M3Q_3020 or M3Q_3614 or M3Q_3615.
- 2-oxoglutarate + 4-hydroxy-L-glutamate(1-) ⇌ L-glutamate + D-4-hydroxy-2-oxoglutarate in the intracellular. L-erythro-4-hydroxyglutamate:2-oxoglutarate aminotransferase (EC 2.6.1.1, 2.6.1.23), encoded by M3Q_3020.
- pyruvate + glyoxylate ⇌ D-4-hydroxy-2-oxoglutarate in the intracellular. D-4-Hydroxy-2-oxoglutarate glyoxylate-lyase (EC 4.1.1.3, 4.1.2.14, 4.1.3.16), encoded by M3Q_740.
- 4-hydroxy-L-glutamate(1-) + oxaloacetate ⇌ D-4-hydroxy-2-oxoglutarate + D-aspartate(1-) in the intracellular. D-Aspartate:2-oxoglutarate aminotransferase (EC 2.6.1.21), encoded by M3Q_3020.
- H2O + L-glutamine zwitterion ⇌ NH4(+) + L-glutamate in the intracellular. L-Glutamine amidohydrolase (EC 1.4.1.13, 1.4.7.1, 3.5.1.2, 3.5.1.38, 4.3.3.6, 6.3.5.4, 6.3.5.5), encoded by M3Q_1260 or M3Q_1853 or M3Q_2816.
- 2 H2O + (S)-1-pyrroline-5-carboxylate + NAD(+) ⇌ H(+) + NADH(2-) + L-glutamate in the intracellular. (S)-1-pyrroline-5-carboxylate:NAD+ oxidoreductase (EC 1.5.1.-, 1.5.1.12), encoded by M3Q_1925.
- 2 H2O + (S)-1-pyrroline-5-carboxylate + NADP(+) ⇌ H(+) + NADPH + L-glutamate in the intracellular. (S)-1-pyrroline-5-carboxylate:NADP+ oxidoreductase (EC 1.5.1.12), encoded by M3Q_1925.
- H(+) + CoA + N-acetyl-L-glutamate(2-) ⇌ acetyl-CoA(4-) + L-glutamate in the intracellular. acetyl-CoA:L-glutamate N-acetyltransferase (EC 2.1.4.1, 2.3.1.1), encoded by M3Q_262 or M3Q_902.
- H(+) + N-acetylputrescinium + CoA ⇌ putrescine + acetyl-CoA(4-) in the intracellular. acetyl-CoA:putrescine N-acetyltransferase (EC 2.3.1.57), encoded by M3Q_1980.
- H(+) + gamma-L-glutamylputrescinium(1+) + ADP + phosphate ⇌ putrescine + ATP + L-glutamate in the intracellular. glutamate putrescine ligase (EC 6.3.1.11), encoded by M3Q_2584.
- L-ornithinium(1+) + N-acetyl-L-glutamate(2-) ⇌ N(2)-acetyl-L-ornithine zwitterion + L-glutamate in the intracellular. N2-Acetyl-L-ornithine:L-glutamate N-acetyltransferase (EC 2.3.1.35), encoded by M3Q_902.
- H2O + N(2)-acetyl-L-ornithine zwitterion ⇌ L-ornithinium(1+) + acetate in the intracellular. N2-Acetyl-L-ornithine amidohydrolase (EC 3.5.1.14, 3.5.1.16), encoded by M3Q_902.
- putrescine + acetate ⇌ N-acetylputrescinium + H2O in the intracellular. N-Acetylputrescine acetylhydrolase (EC 3.5.1.62), encoded by M3Q_1980.
- N(2)-succinyl-L-ornithinate(1-) + 2-oxoglutarate ⇌ N-succinyl-L-glutamic 5-semialdehyde(2-) + L-glutamate in the intracellular. N2-succinyl-L-ornithine:2-oxoglutarate 5-aminotransferase (EC 2.6.1.81), encoded by M3Q_1511 or M3Q_3563.
- succinate(2-) + L-glutamate ⇌ N-(3-carboxylatopropanoyl)-L-glutamate(3-) + H2O in the intracellular. N-succinyl-L-glutamate amidohydrolase (EC 3.5.1.96), encoded by M3Q_3559.
- 2 H(+) + NADH(2-) + N-(3-carboxylatopropanoyl)-L-glutamate(3-) ⇌ N-succinyl-L-glutamic 5-semialdehyde(2-) + H2O + NAD(+) in the intracellular. N-succinyl-L-glutamate 5-semialdehyde:NAD+ oxidoreductase (EC 1.2.1.71), encoded by M3Q_3561.
- H(+) + H(+) + NADH(2-) + (S)-1-pyrroline-5-carboxylate ⇌ L-proline + NAD(+) in the intracellular. L-Proline:NAD+ 5-oxidoreductase (EC 1.5.1.2, 1.5.99.8), encoded by M3Q_1591 or M3Q_858 or M3Q_1925.
- H(+) + H(+) + NADH(2-) + 1-pyrroline-3-hydroxy-5-carboxylate ⇌ NAD(+) + trans-4-hydroxy-L-proline zwitterion in the intracellular. trans-4-Hydroxy-L-proline:NAD+ 5-oxidoreductase (EC 1.5.1.12, 1.5.1.2), encoded by M3Q_1591 or M3Q_858.
- H(+) + H(+) + NADPH + 1-pyrroline-3-hydroxy-5-carboxylate ⇌ NADP(+) + trans-4-hydroxy-L-proline zwitterion in the intracellular. trans-4-Hydroxy-L-proline:NADP+ 5-oxidoreductase (EC 1.5.1.12, 1.5.1.2), encoded by M3Q_1591 or M3Q_858.
- H(+) + FADH2 + 1-pyrroline-3-hydroxy-5-carboxylate ⇌ trans-4-hydroxy-L-proline zwitterion + FAD in the intracellular. trans-4-Hydroxy-L-proline:(acceptor) oxidoreductase (EC 1.5.-.-, 1.5.1.12, 1.5.99.8), encoded by M3Q_1591 or M3Q_858.
- H(+) + N-acetyl-L-gamma-glutamyl phosphate(3-) + NADPH ⇌ 2-acetamido-5-oxopentanoate + NADP(+) + phosphate in the intracellular. N-acetyl-L-glutamate-5-semialdehyde:NADP+ 5-oxidoreductase (phosphrylating) (EC 1.2.1.38), encoded by M3Q_2370.
- 2 H(+) + (S)-1-pyrroline-5-carboxylate + NADPH ⇌ L-proline + NADP(+) in the intracellular. L-Proline:NADP+ 5-oxidoreductase (EC 1.5.1.2), encoded by M3Q_1591 or M3Q_858 or M3Q_1925.
- 2 H2O + NADP(+) + 1-pyrroline-3-hydroxy-5-carboxylate ⇌ H(+) + 4-hydroxy-L-glutamate(1-) + NADPH in the intracellular. L-1-Pyrroline-3-hydroxy-5-carboxylate:NADP+ oxidoreductase (EC 1.5.1.12), encoded by M3Q_1925.
- 2 H2O + NAD(+) + 1-pyrroline-3-hydroxy-5-carboxylate ⇌ H(+) + NADH(2-) + 4-hydroxy-L-glutamate(1-) in the intracellular. L-1-Pyrroline-3-hydroxy-5-carboxylate:NAD+ oxidoreductase (EC 1.5.1.-, 1.5.1.12), encoded by M3Q_1925.
- H2O + L-4-hydroxyglutamate semialdehyde + NAD(+) ⇌ 2 H(+) + NADH(2-) + 4-hydroxy-L-glutamate(1-) in the intracellular. L-erythro-4-Hydroxyglutamate:NAD+ oxidoreductase (EC 1.5.1.12, 1.5.99.8), encoded by M3Q_1925.
- H2O + L-glutamic 5-semialdehyde zwitterion + NAD(+) ⇌ 2 H(+) + NADH(2-) + L-glutamate in the intracellular. L-Glutamate 5-semialdehyde:NAD+ oxidoreductase (EC 1.5.1.12), encoded by M3Q_1925.
- ATP + L-glutamate ⇌ L-gamma-glutamyl phosphate(2-) + ADP in the intracellular. ATP:L-glutamate 5-phosphotransferase (EC 2.7.2.11), encoded by M3Q_3009.
- H(+) + L-gamma-glutamyl phosphate(2-) + NADPH ⇌ L-glutamic 5-semialdehyde zwitterion + NADP(+) + phosphate in the intracellular. L-glutamate-5-semialdehyde:NADP+ 5-oxidoreductase (phosphorylating) (EC 1.2.1.41), encoded by M3Q_744.
- H(+) + AH2 + (S)-1-pyrroline-5-carboxylate ⇌ L-proline + an oxidized electron acceptor in the intracellular. L-proline:(acceptor) oxidoreductase (EC 1.5.99.8), encoded by M3Q_1925 or M3Q_1591 or M3Q_858.
- 2 H(+) + urea + H2O ⇌ CO(2) + 2 NH4(+) in the intracellular. Urea amidohydrolase (EC 3.5.1.5), encoded by M3Q_1310 or M3Q_1311 or M3Q_1312.
- 2 H(+) + N(2)-(3-carboxylatopropionyl)-L-arginine(1-) + 2 H2O ⇌ N(2)-succinyl-L-ornithinate(1-) + CO(2) + 2 NH4(+) in the intracellular. N2-succinyl-L-arginine iminohydrolase (decarboxylating) (EC 2.6.1.69, 3.5.3.23), encoded by M3Q_3560.
- H2O + 4-guanidiniumylbutanamide(1+) ⇌ 4-guanidinobutanoic acid zwitterion + NH4(+) in the intracellular. 4-Guanidinobutanamide amidohydrolase (EC 3.5.1.4), encoded by M3Q_2324.
- ATP + N-acetyl-L-glutamate(2-) ⇌ N-acetyl-L-gamma-glutamyl phosphate(3-) + ADP in the intracellular. ATP:N-acetyl-L-glutamate 5-phosphotransferase (EC 2.7.2.8), encoded by M3Q_1084.
- H(+) + CoA + N(2)-(3-carboxylatopropionyl)-L-arginine(1-) ⇌ L-argininium(1+) + succinyl-CoA(5-) in the intracellular. succinyl-CoA:L-arginine N2-succinyltransferase (EC 2.3.1.109), encoded by M3Q_1512 or M3Q_3562.
- L-argininium(1+) + fumarate(2-) ⇌ (N(omega)-L-arginino)succinate(1-) in the intracellular. 2-(Nomega-L-arginino)succinate arginine-lyase (fumarate-forming) (EC 4.3.2.1), encoded by M3Q_524.
- H(+) + diphosphate(3-) + AMP + (N(omega)-L-arginino)succinate(1-) ⇌ L-citrulline zwitterion + ATP + L-aspartate(1-) in the intracellular. L-Citrulline:L-aspartate ligase (AMP-forming) (EC 6.3.4.5), encoded by M3Q_1487.
- H(+) + urea-1-carboxylate + ADP + phosphate ⇌ urea + ATP + bicarbonate in the intracellular. Urea:carbon-dioxide ligase (ADP-forming) (EC 6.3.4.6), encoded by M3Q_1653.